Pathway: O-Antigen nucleotide sugar biosynthesis - Polaribacter sp. ALD11
KEGG pathway poa00541
Organism: Polaribacter sp. ALD11 (Prokaryotes > Bacteria > Bacteroidota > Polaribacter)
Projected from a reference pathway through KEGG orthologs, so not all of it need apply to this organism.
Only part of this genome's gene assignments is listed here.
Class: Metabolism > Glycan biosynthesis and metabolism

CMP-KDO biosynthesis, ribulose-5P => CMP-KDO (module M00063, complete in this genome)
1. D-Ribulose 5-phosphate <=> D-Arabinose 5-phosphate. D-Arabinose 5-phosphate <=> D-Ribulose 5-phosphate (R01530, EC 5.3.1.13). Catalysed by arabinose-5-phosphate isomerase: CW731_03395.
2. D-Arabinose 5-phosphate => 3-Deoxy-D-manno-octulosonate 8-phosphate. 3-Deoxy-D-manno-octulosonate 8-phosphate + Orthophosphate <=> Phosphoenolpyruvate + D-Arabinose 5-phosphate + H2O (R03254, EC 2.5.1.55). Catalysed by 2-dehydro-3-deoxyphosphooctonate aldolase (KDO 8-P synthase): CW731_14595.
3. 3-Deoxy-D-manno-octulosonate 8-phosphate => 3-Deoxy-D-manno-octulosonate. 3-Deoxy-D-manno-octulosonate 8-phosphate + H2O <=> 3-Deoxy-D-manno-octulosonate + Orthophosphate (R03350, EC 3.1.3.45). Catalysed by 3-deoxy-D-manno-octulosonate 8-phosphate phosphatase (KDO 8-P phosphatase): CW731_03755.
4. 3-Deoxy-D-manno-octulosonate => CMP-3-deoxy-D-manno-octulosonate. CTP + 3-Deoxy-D-manno-octulosonate <=> Diphosphate + CMP-3-deoxy-D-manno-octulosonate (R03351, EC 2.7.7.38). Catalysed by 3-deoxy-manno-octulosonate cytidylyltransferase (CMP-KDO synthetase): kdsB (CW731_00870).

dTDP-L-Rha biosynthesis, Glc-1P => dTDP-L-Rha (module M00793, complete in this genome)
1. D-Glucose 1-phosphate => dTDP-glucose. dTTP + D-Glucose 1-phosphate <=> Diphosphate + dTDP-glucose (R02328, EC 2.7.7.24). Catalysed by glucose-1-phosphate thymidylyltransferase: rfbA (CW731_07995), CW731_09395.
2. dTDP-glucose => dTDP-4-oxo-6-deoxy-D-glucose. dTDP-glucose <=> dTDP-4-oxo-6-deoxy-D-glucose + H2O (R06513, EC 4.2.1.46). Catalysed by dTDP-glucose 4,6-dehydratase: rfbB (CW731_08000).
3. dTDP-4-oxo-6-deoxy-D-glucose <=> dTDP-4-dehydro-beta-L-rhamnose (R06514, EC 5.1.3.13). Catalysed by dTDP-4-dehydrorhamnose 3,5-epimerase: rfbC (CW731_09505).
4. dTDP-4-dehydro-beta-L-rhamnose => dTDP-L-rhamnose. dTDP-L-rhamnose + NADP+ <=> dTDP-4-dehydro-beta-L-rhamnose + NADPH + H+ (R02777, EC 1.1.1.133). Catalysed by dTDP-4-dehydrorhamnose reductase: CW731_06635.

UDP-GalNAcA biosynthesis, UDP-GlcNAc => UDP-GalNAcA (module M01036, complete in this genome)
1. UDP-N-acetyl-alpha-D-glucosamine => UDP-N-acetyl-2-amino-2-deoxy-D-glucuronate. UDP-N-acetyl-alpha-D-glucosamine + 2 NAD+ + H2O <=> UDP-N-acetyl-2-amino-2-deoxy-D-glucuronate + 2 NADH + 2 H+ (R00421, EC 1.1.1.136). Catalysed by UDP-N-acetyl-D-glucosamine/UDP-N-acetyl-D-galactosamine dehydrogenase: CW731_08005.
2. UDP-N-acetyl-2-amino-2-deoxy-D-glucuronate <=> UDP-N-acetyl-D-galactosaminuronic acid (R08706, EC 5.1.3.45). Catalysed by UDP-N-acetylglucosamine/UDP-N-acetyl-alpha-D-glucosaminouronate 4-epimerase: CW731_08010.
3. From the substrate of step 1: UDP-N-acetyl-alpha-D-glucosamine <=> UDP-N-acetyl-D-galactosamine (R00418, EC 5.1.3.7). Catalysed by UDP-N-acetylglucosamine/UDP-N-acetyl-alpha-D-glucosaminouronate 4-epimerase: CW731_08010.
4. UDP-N-acetyl-D-galactosamine => UDP-N-acetyl-D-galactosaminuronic acid. UDP-N-acetyl-D-galactosamine + 2 NAD+ + H2O <=> UDP-N-acetyl-D-galactosaminuronic acid + 2 NADH + 2 H+ (R06894, EC 1.1.1.-). Catalysed by UDP-N-acetyl-D-glucosamine/UDP-N-acetyl-D-galactosamine dehydrogenase: CW731_08005.

UDP-ManNAc3NAcA biosynthesis, UDP-GlcNAc => UDP-ManNAc3NAcA (module M01035, partly present)
1. UDP-N-acetyl-alpha-D-glucosamine => UDP-N-acetyl-2-amino-2-deoxy-D-glucuronate. Reaction R00421 (CW731_08005), as in step 1 of module M01036.
2. UDP-N-acetyl-2-amino-2-deoxy-D-glucuronate => UDP-2-acetamido-2-deoxy-alpha-D-ribo-hex-3-uluronate. UDP-N-acetyl-2-amino-2-deoxy-D-glucuronate + NAD+ <=> UDP-2-acetamido-2-deoxy-alpha-D-ribo-hex-3-uluronate + NADH + H+ (R10140, EC 1.1.1.335). Catalysed by UDP-N-acetyl-2-amino-2-deoxyglucuronate dehydrogenase: CW731_08025.
3. UDP-2-acetamido-2-deoxy-alpha-D-ribo-hex-3-uluronate => UDP-2-acetamido-3-amino-2,3-dideoxy-alpha-D-glucuronate. UDP-2-acetamido-2-deoxy-alpha-D-ribo-hex-3-uluronate + L-Glutamate <=> UDP-2-acetamido-3-amino-2,3-dideoxy-alpha-D-glucuronate + 2-Oxoglutarate (R10141, EC 2.6.1.98). Catalysed by UDP-2-acetamido-2-deoxy-ribo-hexuluronate aminotransferase: CW731_14285.
4. UDP-2-acetamido-3-amino-2,3-dideoxy-alpha-D-glucuronate => UDP-2,3-diacetamido-2,3-dideoxy-alpha-D-glucuronate. Acetyl-CoA + UDP-2-acetamido-3-amino-2,3-dideoxy-alpha-D-glucuronate <=> CoA + UDP-2,3-diacetamido-2,3-dideoxy-alpha-D-glucuronate (R10100, EC 2.3.1.201). Catalysed by UDP-2-acetamido-3-amino-2,3-dideoxy-glucuronate N-acetyltransferase: CW731_11460.
5. UDP-2,3-diacetamido-2,3-dideoxy-alpha-D-glucuronate => UDP-2,3-diacetamido-2,3-dideoxy-alpha-D-mannuronate. Reaction R09600.

CMP-Neu5Ac biosynthesis, bacteria, UDP-GlcNAc => CMP-Neu5Ac (module M00922, partly present)
1. UDP-N-acetyl-alpha-D-glucosamine => N-Acetyl-D-mannosamine. UDP-N-acetyl-alpha-D-glucosamine + H2O <=> N-Acetyl-D-mannosamine + UDP (R00414, EC 3.2.1.183). Catalysed by UDP-N-acetylglucosamine 2-epimerase (hydrolysing): neuC (CW731_03485).
2. N-Acetyl-D-mannosamine => N-Acetylneuraminate. N-Acetylneuraminate + Orthophosphate <=> N-Acetyl-D-mannosamine + Phosphoenolpyruvate + H2O (R01804, EC 2.5.1.56). Catalysed by N-acetylneuraminate synthase: neuB (CW731_03490).
3. N-Acetylneuraminate <=> CMP-N-acetylneuraminate. Reaction R01117.

Further reactions
* UDP-glucose => UDP-glucuronate. UDP-glucose + H2O + 2 NAD+ <=> UDP-glucuronate + 2 NADH + 2 H+ (R00286, EC 1.1.1.22). Catalysed by UDPglucose 6-dehydrogenase: CW731_07975.
* N-Acetyl-D-mannosamine 6-phosphate <=> N-Acetylneuraminate 9-phosphate. N-Acetylneuraminate 9-phosphate + Orthophosphate <=> N-Acetyl-D-mannosamine 6-phosphate + Phosphoenolpyruvate + H2O (R04435, EC 2.5.1.56). Catalysed by N-acetylneuraminate synthase: neuB.
* N,N'-Diacetyllegionaminate => CMP-N,N'-diacetyllegionaminate. CTP + N,N'-Diacetyllegionaminate <=> CMP-N,N'-diacetyllegionaminate + Diphosphate (R10182, EC 2.7.7.82). Catalysed by CMP-N,N'-diacetyllegionaminic acid synthase: CW731_03480.
* D-Mannose 1-phosphate <=> GDP-mannose. GTP + D-Mannose 1-phosphate <=> Diphosphate + GDP-mannose (R00885, EC 2.7.7.13). Catalysed by mannose-1-phosphate guanylyltransferase: CW731_14990.
* N-Acetylneuraminate => N-Acetyl-D-mannosamine. N-Acetylneuraminate <=> N-Acetyl-D-mannosamine + Pyruvate (R01811, EC 4.1.3.3). Catalysed by N-acetylneuraminate lyase: CW731_00455.

Modules complete in this genome
* CMP-KDO biosynthesis, ribulose-5P => CMP-KDO (M00063)
* dTDP-L-Rha biosynthesis, Glc-1P => dTDP-L-Rha (M00793)
* UDP-GalNAcA biosynthesis, UDP-GlcNAc => UDP-GalNAcA (M01036)
